Propanoate metabolism in Bdellovibrio bacteriovorus SSB218315
Subsystem of AGORA2 Bdellovibrio bacteriovorus SSB218315, a genome-scale metabolic model of Bdellovibrio bacteriovorus SSB218315, version 2.01. It holds 6 reactions and 7 genes.

reaction | equation | compartment | EC | gene rule | PMID
AACOAT: Acetoacetyl Coenzyme A:Acetate Coa-Transferase | Acetoacetate + ATP + Coenzyme A → Acetoacetyl-CoA + AMP + Diphosphate | cytosol | 6.2.1.16 | unknown gene and (B9G79_RS03635 or B9G79_RS16925) | -
ACCOAL: Acetate Coenzyme A Ligase (ADP-Forming) | ATP + Coenzyme A + Propionate → ADP + hydrogenphosphate + Propanoyl-CoA | cytosol | 6.2.1.13 | B9G79_RS12280 and unknown gene | -
MCITS: 2-Methylcitrate Synthase | Water + Oxaloacetate + Propanoyl-CoA → 2-methylcitrate(3-) + Coenzyme A + proton | cytosol | 2.3.3.5 | B9G79_RS06715 | -
MCITD: 2-methylcitrate dehydratase | 2-methylcitrate(3-) → (Z)-but-2-ene-1,2,3-tricarboxylate + Water | cytosol | 4.2.1.79 | B9G79_RS06770 | -
MCITL2: methylisocitrate lyase | (2S,3R)-3-hydroxybutane-1,2,3-tricarboxylate ⇌ Pyruvate + Succinate | cytosol | 4.1.3.30 | B9G79_RS06765 | -
MMM2r: Methylmalonyl-CoA mutase | Succinyl-CoA ⇌ (R)-methylmalonyl-CoA(5-) | cytosol | 5.4.99.2 | B9G79_RS09805 | -